Metabolic pathways - Lacunisphaera limnophila (part 4 of 6)
KEGG pathway obg01100
Organism: Lacunisphaera limnophila (Prokaryotes > Bacteria > Verrucomicrobiota > Lacunisphaera)
Projected from a reference pathway through KEGG orthologs, so not all of it need apply to this organism.

Lipoic acid biosynthesis, plants and bacteria, octanoyl-ACP => dihydrolipoyl-E2/H (module M00881, partly present):
2) [Lipoyl-carrier protein E2]-N6-octanoyl-L-lysine <=> Enzyme N6-(dihydrolipoyl)lysine. [Lipoyl-carrier protein E2]-N6-octanoyl-L-lysine + [Fe-S] cluster scaffold protein carrying a [4Fe-4S]2+ cluster + 2 S-Adenosyl-L-methionine + 2 Reduced [2Fe-2S] ferredoxin + 8 H+ <=> Enzyme N6-(dihydrolipoyl)lysine + [Fe-S] cluster scaffold protein + 2 Hydrogen sulfide + 4 Fe2+ + 2 L-Methionine + 2 5'-Deoxyadenosine + 2 Oxidized [2Fe-2S] ferredoxin (R12423, EC 2.8.1.8). Catalysed by lipoyl synthase: lipA (Verru16b_00069).
3) From the substrate of step 1: Octanoyl-[acp] <=> [Glycine cleavage system H]-N6-octanoyl-L-lysine. Octanoyl-[acp] + Glycine cleavage system H <=> [Glycine cleavage system H]-N6-octanoyl-L-lysine + Acyl-carrier protein (R12428, EC 2.3.1.181). Catalysed by lipoyl(octanoyl) transferase: lipM (Verru16b_01074).
4) [Glycine cleavage system H]-N6-octanoyl-L-lysine <=> Dihydrolipoylprotein. [Glycine cleavage system H]-N6-octanoyl-L-lysine + [Fe-S] cluster scaffold protein carrying a [4Fe-4S]2+ cluster + 2 S-Adenosyl-L-methionine + 2 Reduced [2Fe-2S] ferredoxin + 8 H+ <=> Dihydrolipoylprotein + [Fe-S] cluster scaffold protein + 2 Hydrogen sulfide + 4 Fe2+ + 2 L-Methionine + 2 5'-Deoxyadenosine + 2 Oxidized [2Fe-2S] ferredoxin (R12424, EC 2.8.1.8). Catalysed by lipoyl synthase: lipA.

GDP-D-Rha4N biosynthesis, Fru-6P => GDP-D-Rha4N (module M01006, partly present):
1) D-Fructose 6-phosphate <=> D-Mannose 6-phosphate. D-Mannose 6-phosphate <=> D-Fructose 6-phosphate (R00772, EC 5.3.1.8). Catalysed by mannose-6-phosphate isomerase: gmuF_1 (Verru16b_01265), gmuF_2 (Verru16b_02127).
2) D-Mannose 6-phosphate <=> D-Mannose 1-phosphate. Reaction R01818. No gene is listed for this step.
3) D-Mannose 1-phosphate <=> GDP-mannose. GTP + D-Mannose 1-phosphate <=> Diphosphate + GDP-mannose (R00885, EC 2.7.7.13). Catalysed by mannose-1-phosphate guanylyltransferase: algA (Verru16b_02607).
4) GDP-mannose <=> GDP-4-dehydro-6-deoxy-D-mannose. Reaction R00888 (gmd_1, gmd_2), as in step 1 of module M01016.
5) GDP-4-dehydro-6-deoxy-D-mannose <=> GDP-4-amino-4,6-dideoxy-alpha-D-mannose. Reaction R10460. No gene is listed for this step.

Serine biosynthesis, glycerate-3P => serine (module M00020, partly present):
1) 3-Phospho-D-glycerate <=> 3-Phosphonooxypyruvate. 3-Phospho-D-glycerate + NAD+ <=> 3-Phosphonooxypyruvate + NADH + H+ (R01513, EC 1.1.1.95). Catalysed by D-3-phosphoglycerate dehydrogenase / 2-oxoglutarate reductase: serA_4 (Verru16b_02767), serA_5 (Verru16b_03311).
2) 3-Phosphonooxypyruvate <=> O-Phospho-L-serine. Reaction R04173. No gene is listed for this step.
3) O-Phospho-L-serine <=> L-Serine. O-Phospho-L-serine + H2O <=> L-Serine + Orthophosphate (R00582, EC 3.1.3.3). Catalysed by phosphoserine phosphatase: serB (Verru16b_02581).

Methionine degradation (module M00035, partly present):
1) L-Methionine <=> S-Adenosyl-L-methionine. Orthophosphate + Diphosphate + S-Adenosyl-L-methionine <=> ATP + L-Methionine + H2O (R00177, EC 2.5.1.6). Catalysed by S-adenosylmethionine synthetase: metK (Verru16b_03388).
2) S-Adenosyl-L-methionine <=> S-Adenosyl-L-homocysteine. Reaction R04858. No gene is listed for this step.
3) S-Adenosyl-L-homocysteine <=> L-Homocysteine. S-Adenosyl-L-homocysteine + H2O <=> Adenosine + L-Homocysteine (R00192, EC 3.13.2.1). Catalysed by adenosylhomocysteinase: ahcY (Verru16b_03387).
4) L-Serine + L-Homocysteine <=> L-Cystathionine. Reaction R01290. No gene is listed for this step.

GABA biosynthesis, eukaryotes, putrescine => GABA (module M00135, partly present):
1) Putrescine <=> N-Acetylputrescine. Reaction R01156. No gene is listed for this step.
2) N-Acetylputrescine <=> N4-Acetylaminobutanal. N-Acetylputrescine + H2O + Oxygen <=> N4-Acetylaminobutanal + Ammonia + Hydrogen peroxide (R04025, EC 1.4.3.4). Catalysed by monoamine oxidase: rebO (Verru16b_01010).
3) N4-Acetylaminobutanal <=> 4-Acetamidobutanoate. N4-Acetylaminobutanal + NAD+ + H2O <=> 4-Acetamidobutanoate + NADH + H+ (R05050, EC 1.2.1.3). Catalysed by aldehyde dehydrogenase (NAD+): aldA (Verru16b_00949).
4) 4-Acetamidobutanoate <=> 4-Aminobutanoate. Reaction R01987. No gene is listed for this step.

Propanoyl-CoA metabolism, propanoyl-CoA => succinyl-CoA (module M00741, partly present):
1) Propanoyl-CoA <=> (S)-Methylmalonyl-CoA. Reaction R01859. No gene is listed for this step.
2) (S)-Methylmalonyl-CoA <=> (R)-Methylmalonyl-CoA. (R)-Methylmalonyl-CoA <=> (S)-Methylmalonyl-CoA (R02765, EC 5.1.99.1). Catalysed by methylmalonyl-CoA/ethylmalonyl-CoA epimerase: Verru16b_01935.
3) (R)-Methylmalonyl-CoA <=> Succinyl-CoA (R00833, EC 5.4.99.2). Catalysed by methylmalonyl-CoA mutase: scpA_1 (Verru16b_01932), mutB (Verru16b_01933).

dTDP-L-Rha biosynthesis, Glc-1P => dTDP-L-Rha (module M00793, partly present):
1) D-Glucose 1-phosphate <=> dTDP-glucose. dTTP + D-Glucose 1-phosphate <=> Diphosphate + dTDP-glucose (R02328, EC 2.7.7.24). Catalysed by glucose-1-phosphate thymidylyltransferase: rmlA2 (Verru16b_02007).
2) dTDP-glucose <=> dTDP-4-oxo-6-deoxy-D-glucose. dTDP-glucose <=> dTDP-4-oxo-6-deoxy-D-glucose + H2O (R06513, EC 4.2.1.46). Catalysed by dTDP-glucose 4,6-dehydratase: rffG (Verru16b_02008).
3) dTDP-4-oxo-6-deoxy-D-glucose <=> dTDP-4-dehydro-beta-L-rhamnose. Reaction R06514. No gene is listed for this step.
4) dTDP-4-dehydro-beta-L-rhamnose <=> dTDP-L-rhamnose. Reaction R02777. No gene is listed for this step.

Hydroxyproline degradation, trans-4-hydroxy-L-proline => 2-oxoglutarate (module M00948, partly present):
1) Hydroxyproline <=> cis-4-Hydroxy-D-proline (R03296, EC 5.1.1.8). Catalysed by 4-hydroxyproline epimerase: Verru16b_02508.
2) cis-4-Hydroxy-D-proline <=> 1-Pyrroline-4-hydroxy-2-carboxylate. Reaction R11428. No gene is listed for this step.
3) 1-Pyrroline-4-hydroxy-2-carboxylate <=> 2,5-Dioxopentanoate. Reaction R02280. No gene is listed for this step.
4) 2,5-Dioxopentanoate <=> 2-Oxoglutarate. 2,5-Dioxopentanoate + NADP+ + H2O <=> 2-Oxoglutarate + NADPH + H+ (R00264, EC 1.2.1.26, 1.2.1.3). Catalysed by aldehyde dehydrogenase (NAD+): aldA; 2,5-dioxopentanoate dehydrogenase: aldH (Verru16b_02510).

Further reactions:
- 7,9,12-Octaketide intermediate 3 <=> Octaketide bicyclic intermediate. 7,9,12-Octaketide intermediate 3 <=> Octaketide bicyclic intermediate + H2O (R09305, EC 4.-.-.-). Catalysed by cyclase: ccrA (Verru16b_00999).
- Catechol <=> 2-Hydroxymuconate semialdehyde. Catechol + Oxygen <=> 2-Hydroxymuconate semialdehyde (R00816, EC 1.13.11.2). Catalysed by catechol 2,3-dioxygenase: catE (Verru16b_00391).
- 4-Methylcatechol <=> 2-Hydroxy-5-methyl-cis,cis-muconic semialdehyde. 4-Methylcatechol + Oxygen <=> 2-Hydroxy-5-methyl-cis,cis-muconic semialdehyde (R05295, EC 1.13.11.2). Catalysed by catechol 2,3-dioxygenase: catE.
- (2S)-Ethylmalonyl-CoA <=> (2R)-Ethylmalonyl-CoA (R09979, EC 5.1.99.1). Catalysed by methylmalonyl-CoA/ethylmalonyl-CoA epimerase: Verru16b_01935.
- 2-Oxoglutarate <=> L-Glutamate. L-Glutamate + NADP+ + H2O <=> 2-Oxoglutarate + Ammonia + NADPH + H+ (R00248, EC 1.4.1.13, 1.4.1.3). Catalysed by glutamate dehydrogenase (NAD(P)+): gdhA (Verru16b_02584); glutamate synthase (NADPH) large chain: gltB_2 (Verru16b_03478); glutamate synthase (NADPH) small chain: gltD (Verru16b_00045), gltB_1 (Verru16b_03477).
- D-Erythrose 4-phosphate + Glycerone phosphate <=> Sedoheptulose 1,7-bisphosphate. Sedoheptulose 1,7-bisphosphate <=> Glycerone phosphate + D-Erythrose 4-phosphate (R01829, EC 4.1.2.13). Catalysed by fructose-bisphosphate aldolase, class II: fba.
- 5'-Methylthioadenosine <=> 5-Methylthio-D-ribose. 5'-Methylthioadenosine + H2O <=> Adenine + 5-Methylthio-D-ribose (R01401, EC 3.2.2.9). Catalysed by adenosylhomocysteine nucleosidase: mtnN_1 (Verru16b_01364), mtnN_2 (Verru16b_01365), mtnN_3 (Verru16b_01925).
- Uroporphyrinogen III <=> Precorrin 2. 2 S-Adenosyl-L-methionine + Uroporphyrinogen III <=> 2 S-Adenosyl-L-homocysteine + Precorrin 2 (R03194, EC 2.1.1.107). Catalysed by uroporphyrin-III C-methyltransferase: cysG (Verru16b_01226).
- L-2-Aminoadipate 6-semialdehyde <=> L-2-Aminoadipate (R13037). Catalysed by L-aminoadipate-semialdehyde dehydrogenase: gabD (Verru16b_00328).
- L-2-Aminoadipate <=> 2-Oxoadipate. L-2-Aminoadipate + 2-Oxoglutarate <=> 2-Oxoadipate + L-Glutamate (R01939, EC 2.6.1.39). Catalysed by 2-aminoadipate transaminase: lysN (Verru16b_03350).
- 2-Phosphoglycolate <=> Glycolate. 2-Phosphoglycolate + H2O <=> Glycolate + Orthophosphate (R01334, EC 3.1.3.18). Catalysed by phosphoglycolate phosphatase: gph_1 (Verru16b_00670), gph_2 (Verru16b_02353).
- Glycolate + Oxygen <=> Glyoxylate + Hydrogen peroxide (R00475, EC 1.1.3.15). Catalysed by glycolate dehydrogenase FAD-linked subunit: Verru16b_03310.
- Glyoxylate + L-Glutamate <=> 2-Oxoglutarate + Glycine. Glycine + 2-Oxoglutarate <=> Glyoxylate + L-Glutamate (R00372, EC 2.6.1.-). Catalysed by 2-aminoadipate transaminase: lysN.
- Glyoxylate <=> Glycine. L-Alanine + Glyoxylate <=> Pyruvate + Glycine (R00369, EC 2.6.1.-). Catalysed by 2-aminoadipate transaminase: lysN.
- Uridine <=> alpha-D-Ribose 1-phosphate. Uridine + Orthophosphate <=> Uracil + alpha-D-Ribose 1-phosphate (R01876, EC 2.4.2.2). Catalysed by pyrimidine-nucleoside phosphorylase: pdp_1 (Verru16b_00757), pdp_2 (Verru16b_03559); purine/pyrimidine-nucleoside phosphorylase: Verru16b_01453.
- Thiamin monophosphate <=> Thiamin diphosphate. ATP + Thiamin monophosphate <=> ADP + Thiamin diphosphate (R00617, EC 2.7.4.16). Catalysed by thiamine-monophosphate kinase: thiL (Verru16b_02733).
- 2-Methoxy-6-all-trans-polyprenyl-1,4-benzoquinol <=> 5-Methoxy-2-methyl-3-(all-trans-polyprenyl)benzene-1,4-diol. S-Adenosyl-L-methionine + 2-Methoxy-6-all-trans-polyprenyl-1,4-benzoquinol <=> S-Adenosyl-L-homocysteine + 5-Methoxy-2-methyl-3-(all-trans-polyprenyl)benzene-1,4-diol (R09737, EC 2.1.1.201). Catalysed by demethylmenaquinone methyltransferase / 2-methoxy-6-polyprenyl-1,4-benzoquinol methylase: ubiE_2.
- beta-D-Glucuronoside <=> D-Glucuronate. H2O + beta-D-Glucuronoside <=> D-Glucuronate + Alcohol (R01478, EC 3.2.1.31). Catalysed by beta-glucuronidase: uidA (Verru16b_00120).
- D-Xylulose <=> D-Xylulose 5-phosphate. ATP + D-Xylulose <=> ADP + D-Xylulose 5-phosphate (R01639, EC 2.7.1.17). Catalysed by xylulokinase: xylB (Verru16b_00649).
- Cob(II)yrinate a,c diamide <=> Adenosyl cobyrinate a,c diamide. 2 ATP + 2 Cob(II)yrinate a,c diamide + [Reduced NADPH---hemoprotein reductase] <=> 2 Triphosphate + 2 Adenosyl cobyrinate a,c diamide + [Oxidized NADPH---hemoprotein reductase] (R12184, EC 2.5.1.17). Catalysed by cob(I)alamin adenosyltransferase: yvqK (Verru16b_00148).
- (GlcA)2 (GlcNAc)1 (S)1 <=> (GlcA)1 (GlcNAc)1 (S)1. G13040 + H2O <=> G09660 + D-Glucuronate (R07818, EC 3.2.1.31). Catalysed by beta-glucuronidase: uidA.
- (3S)-3-Hydroxyadipyl-CoA <=> 3-Oxoadipyl-CoA. (3S)-3-Hydroxyadipyl-CoA + NAD+ <=> 3-Oxoadipyl-CoA + NADH + H+ (R06941, EC 1.1.1.157). Catalysed by 3-hydroxybutyryl-CoA dehydrogenase: mmgB (Verru16b_01585).
- (Z)-But-2-ene-1,2,3-tricarboxylate <=> (2S,3R)-3-Hydroxybutane-1,2,3-tricarboxylate. (2S,3R)-3-Hydroxybutane-1,2,3-tricarboxylate <=> (Z)-But-2-ene-1,2,3-tricarboxylate + H2O (R04425, EC 4.2.1.99). Catalysed by aconitate hydratase A / 2-methylisocitrate dehydratase: acn.
- L-Leucine <=> 4-Methyl-2-oxopentanoate. L-Leucine + 2-Oxoglutarate <=> 4-Methyl-2-oxopentanoate + L-Glutamate (R01090, EC 2.6.1.42). Catalysed by branched-chain amino acid aminotransferase: ilvE.
- 4-Methyl-2-oxopentanoate + Thiamin diphosphate <=> 3-Methyl-1-hydroxybutyl-ThPP + CO2 (R07601, EC 1.2.4.4). Catalysed by 2-oxoisovalerate dehydrogenase E1 component: bfmBAB (Verru16b_01586).
- 3-Methyl-1-hydroxybutyl-ThPP + Enzyme N6-(lipoyl)lysine <=> [Dihydrolipoyllysine-residue (2-methylpropanoyl)transferase] S-(3-methylbutanoyl)dihydrolipoyllysine + Thiamin diphosphate (R07602, EC 1.2.4.4). Catalysed by 2-oxoisovalerate dehydrogenase E1 component: bfmBAB.
- Oxaloacetate <=> L-Aspartate. L-Aspartate + 2-Oxoglutarate <=> Oxaloacetate + L-Glutamate (R00355, EC 2.6.1.1). Catalysed by aspartate aminotransferase: Verru16b_03079.
- Anthraniloyl-CoA <=> 2-Methylquinolin-4-ol. Anthraniloyl-CoA + 2 Malonyl-CoA <=> 2-Methylquinolin-4-ol + 3 CO2 + 3 CoA (R12049, EC 2.3.1.-). Catalysed by acyl carrier protein: acpP (Verru16b_02263), Verru16b_02921.
- Indoleglycerol phosphate <=> Indole. Indoleglycerol phosphate <=> Indole + D-Glyceraldehyde 3-phosphate (R02340, EC 4.2.1.20). Catalysed by tryptophan synthase alpha chain: trpA; tryptophan synthase beta chain: trpB.
- Nitrite <=> Nitric oxide. Nitric oxide + H2O + Ferricytochrome c <=> Nitrite + Ferrocytochrome c + H+ (R00783, EC 1.7.2.1). Catalysed by nitrite reductase (NO-forming): aniA (Verru16b_00368).
- Nitrite <=> Nitric oxide. Nitric oxide + H2O + Oxidized azurin <=> Nitrite + Reduced azurin + H+ (R00785, EC 1.7.2.1). Catalysed by nitrite reductase (NO-forming): aniA.
- Acetate <=> Acetyl-CoA. ATP + Acetate + CoA <=> AMP + Diphosphate + Acetyl-CoA (R00235, EC 6.2.1.1). Catalysed by acetyl-CoA synthetase: acsA (Verru16b_03146).
- L-Gulonate <=> L-Gulono-1,4-lactone. L-Gulono-1,4-lactone + H2O <=> L-Gulonate (R02933, EC 3.1.1.17). Catalysed by gluconolactonase: gnl (Verru16b_01578).
- 5,10-Methylenetetrahydrofolate <=> 5-Methyltetrahydrofolate. 5-Methyltetrahydrofolate + NAD+ <=> 5,10-Methylenetetrahydrofolate + NADH + H+ (R07168, EC 1.5.1.54). Catalysed by methylenetetrahydrofolate reductase (NADH): metF (Verru16b_02362).
- Phosphoenolpyruvate <=> 3-Phosphonopyruvate (R00661, EC 5.4.2.9). Catalysed by phosphoenolpyruvate phosphomutase: pphA (Verru16b_03222).
- 3-Phosphonopyruvate <=> Phosphonoacetaldehyde. 3-Phosphonopyruvate <=> Phosphonoacetaldehyde + CO2 (R04053, EC 4.1.1.82). Catalysed by phosphonopyruvate decarboxylase: Verru16b_03221.
- Thiamin monophosphate <=> Thiamine. Thiamin monophosphate + H2O <=> Thiamine + Orthophosphate (R02135, EC 3.1.3.100). Catalysed by ribosome biogenesis GTPase / thiamine phosphate phosphatase: rsgA (Verru16b_01573).
- 2-trans,6-trans-Farnesal <=> Farnesoic acid. 2-trans,6-trans-Farnesal + NAD+ + H2O <=> Farnesoic acid + NADH + H+ (R08146, EC 1.2.1.3). Catalysed by aldehyde dehydrogenase (NAD+): aldA.
- (S)-Malate <=> Glyoxylate. (S)-Malate + CoA <=> Acetyl-CoA + H2O + Glyoxylate (R00472, EC 2.3.3.9). Catalysed by malate synthase: aceB (Verru16b_01357).
- Pimeloyl-[acyl-carrier protein] <=> 8-Amino-7-oxononanoate. Pimeloyl-[acyl-carrier protein] + L-Alanine <=> 8-Amino-7-oxononanoate + Acyl-carrier protein + CO2 (R10124, EC 2.3.1.47). Catalysed by 8-amino-7-oxononanoate synthase: Verru16b_01996.
- Pimeloyl-CoA <=> 8-Amino-7-oxononanoate. Pimeloyl-CoA + L-Alanine <=> 8-Amino-7-oxononanoate + CoA + CO2 (R03210, EC 2.3.1.47). Catalysed by 8-amino-7-oxononanoate synthase: Verru16b_01996.
- 5-Hydroxyisourate <=> 5-Hydroxy-2-oxo-4-ureido-2,5-dihydro-1H-imidazole-5-carboxylate. 5-Hydroxyisourate + H2O <=> 5-Hydroxy-2-oxo-4-ureido-2,5-dihydro-1H-imidazole-5-carboxylate (R06601, EC 3.5.2.17). Catalysed by 5-hydroxyisourate hydrolase: pucM (Verru16b_01355).
- 5-Hydroxy-2-oxo-4-ureido-2,5-dihydro-1H-imidazole-5-carboxylate <=> (S)-Allantoin. 5-Hydroxy-2-oxo-4-ureido-2,5-dihydro-1H-imidazole-5-carboxylate <=> (S)-Allantoin + CO2 (R06604, EC 4.1.1.97). Catalysed by 2-oxo-4-hydroxy-4-carboxy-5-ureidoimidazoline decarboxylase: pucL (Verru16b_01356).
- (S)-Allantoin <=> Allantoate. (S)-Allantoin + H2O <=> Allantoate (R02425, EC 3.5.2.5). Catalysed by allantoinase: allB (Verru16b_01353).
- Nicotinate <=> 6-Hydroxynicotinate. Nicotinate + H2O + 2 Ferricytochrome <=> 6-Hydroxynicotinate + 2 Ferrocytochrome + 2 H+ (R09473, EC 1.17.2.1). Catalysed by nicotinate dehydrogenase subunit A: nicA_2 (Verru16b_02806); nicotinate dehydrogenase subunit B: nicB_3 (Verru16b_02805).
- L-Threonine <=> 2-Oxobutanoate. L-Threonine <=> 2-Oxobutanoate + Ammonia (R00996, EC 4.3.1.19). Catalysed by threonine dehydratase: tdcB_1 (Verru16b_01152).
- S-Adenosyl-L-homocysteine <=> S-Ribosyl-L-homocysteine. S-Adenosyl-L-homocysteine + H2O <=> S-Ribosyl-L-homocysteine + Adenine (R00194, EC 3.2.2.9). Catalysed by adenosylhomocysteine nucleosidase: mtnN_1, mtnN_2, mtnN_3.
- 7,8-Dihydroneopterin 3'-triphosphate <=> 6-Pyruvoyltetrahydropterin. 7,8-Dihydroneopterin 3'-triphosphate <=> 6-Pyruvoyltetrahydropterin + Triphosphate (R04286, EC 4.2.3.12). Catalysed by 6-pyruvoyltetrahydropterin/6-carboxytetrahydropterin synthase: queD_1, queD_2.
- N-Acetyl-D-mannosamine 6-phosphate <=> N-Acetylneuraminate 9-phosphate. N-Acetylneuraminate 9-phosphate + Orthophosphate <=> N-Acetyl-D-mannosamine 6-phosphate + Phosphoenolpyruvate + H2O (R04435, EC 2.5.1.56). Catalysed by N-acetylneuraminate synthase: legI (Verru16b_02050).
- UDP-N-acetyl-alpha-D-glucosamine <=> UDP-N-acetyl-3-(1-carboxyvinyl)-D-glucosamine. Phosphoenolpyruvate + UDP-N-acetyl-alpha-D-glucosamine <=> UDP-N-acetyl-3-(1-carboxyvinyl)-D-glucosamine + Orthophosphate (R00660, EC 2.5.1.7). Catalysed by UDP-N-acetylglucosamine 1-carboxyvinyltransferase: murA1 (Verru16b_00527).
- Ammonia <=> L-Glutamine. ATP + L-Glutamate + Ammonia <=> ADP + Orthophosphate + L-Glutamine (R00253, EC 6.3.1.2). Catalysed by glutamine synthetase: glnII (Verru16b_02373).
- (2R)-3-Sulfolactate <=> 3-Sulfopyruvate. (2R)-3-Sulfolactate + NAD+ <=> 3-Sulfopyruvate + NADH + H+ (R07136, EC 1.1.1.37). Catalysed by malate dehydrogenase: mdh.
- L-Tyrosine <=> 3-(4-Hydroxyphenyl)pyruvate. L-Tyrosine + 2-Oxoglutarate <=> 3-(4-Hydroxyphenyl)pyruvate + L-Glutamate (R00734, EC 2.6.1.1, 2.6.1.9). Catalysed by aspartate aminotransferase: Verru16b_03079; histidinol-phosphate aminotransferase: hisC2, hisC.
- O-Phospho-L-homoserine <=> L-Threonine. O-Phospho-L-homoserine + H2O <=> L-Threonine + Orthophosphate (R01466, EC 4.2.3.1). Catalysed by threonine synthase: thrC (Verru16b_02770).
- L-Ribulose 5-phosphate <=> D-Xylulose 5-phosphate (R05850, EC 5.1.3.4). Catalysed by L-ribulose-5-phosphate 4-epimerase: araD (Verru16b_01254).
- D-Galacturonate <=> D-Tagaturonate (R01983, EC 5.3.1.12). Catalysed by glucuronate isomerase: uxaC.
- 4'-Dephosphorylated 1-PEtN-KDO-lipid A <=> H. pylori KDO-lipid A. 4'-Dephosphorylated 1-PEtN-KDO-lipid A + H2O <=> H. pylori KDO-lipid A + (R)-3-(Tetradecanoyloxy)hexadecanoic acid (R12204, EC 3.1.1.-). Catalysed by lipid A 3-O-deacylase: Verru16b_01020.
- dTDP-3,4-dioxo-2,6-dideoxy-D-glucose <=> dTDP-4-oxo-2,6-dideoxy-D-glucose. dTDP-3,4-dioxo-2,6-dideoxy-D-glucose + NADPH + H+ <=> dTDP-4-oxo-2,6-dideoxy-D-glucose + NADP+ (R05526, EC 1.1.1.384). Catalysed by dTDP-3,4-didehydro-2,6-dideoxy-alpha-D-glucose 3-reductase: gfo_5 (Verru16b_02068).
- L-Serine <=> Pyruvate. L-Serine <=> Pyruvate + Ammonia (R00220, EC 4.3.1.19). Catalysed by threonine dehydratase: tdcB_1.
- 3-Aminopropanal <=> beta-Alanine. 3-Aminopropanal + NAD+ + H2O <=> beta-Alanine + NADH + H+ (R00904, EC 1.2.1.3). Catalysed by aldehyde dehydrogenase (NAD+): aldA.
- CDP-3,6-dideoxy-D-glucose <=> CDP-3,6-dideoxy-D-mannose (R04266, EC 5.1.3.10). Catalysed by CDP-paratose 2-epimerase: rfbE_1 (Verru16b_02012), rfbE_2 (Verru16b_02015).
- UDP-N-acetyl-2-amino-2-deoxy-D-glucuronate <=> UDP-2-acetamido-2-deoxy-alpha-D-ribo-hex-3-uluronate. UDP-N-acetyl-2-amino-2-deoxy-D-glucuronate + NAD+ <=> UDP-2-acetamido-2-deoxy-alpha-D-ribo-hex-3-uluronate + NADH + H+ (R10140, EC 1.1.1.335). Catalysed by UDP-N-acetyl-2-amino-2-deoxyglucuronate dehydrogenase: afr_3 (Verru16b_02254).
- GlcNAc-pyrophosphoryldecaprenol + dTDP-L-rhamnose <=> Rhamnosyl-N-acetyl-glucosaminyl-decaprenyl diphosphate. dTDP-L-rhamnose + GlcNAc-pyrophosphoryldecaprenol <=> dTDP + Rhamnosyl-N-acetyl-glucosaminyl-decaprenyl diphosphate (R12077, EC 2.4.1.289). Catalysed by N-acetylglucosaminyl-diphospho-decaprenol L-rhamnosyltransferase: wbbL_2 (Verru16b_01617).
- N-Acetyl-alpha-D-galactosamine 1-phosphate <=> UDP-N-acetyl-D-galactosamine. UTP + N-Acetyl-alpha-D-galactosamine 1-phosphate <=> Diphosphate + UDP-N-acetyl-D-galactosamine (R10183, EC 2.7.7.83). Catalysed by UDP-N-acetylglucosamine/UDP-N-acetylgalactosamine diphosphorylase: Verru16b_02634.
- 1D-myo-Inositol 3-phosphate <=> myo-Inositol. 1D-myo-Inositol 3-phosphate + H2O <=> myo-Inositol + Orthophosphate (R01187, EC 3.1.3.25). Catalysed by myo-inositol-1(or 4)-monophosphatase: suhB (Verru16b_03103).
- L-Arginine <=> Agmatine. L-Arginine <=> Agmatine + CO2 (R00566, EC 4.1.1.19). Catalysed by arginine decarboxylase: speA (Verru16b_02677).
- gamma-L-Glutamylputrescine <=> gamma-Glutamyl-gamma-aminobutyraldehyde. gamma-L-Glutamylputrescine + H2O + Oxygen <=> gamma-Glutamyl-gamma-aminobutyraldehyde + Ammonia + Hydrogen peroxide (R07415, EC 1.4.3.-). Catalysed by gamma-glutamylputrescine oxidase: puuB (Verru16b_01630).
- 1-Acyl-sn-glycerol 3-phosphate <=> Phosphatidate. Phosphatidate + CoA <=> 1-Acyl-sn-glycerol 3-phosphate + Acyl-CoA (R02241, EC 2.3.1.51). Catalysed by 1-acyl-sn-glycerol-3-phosphate acyltransferase: plsC (Verru16b_02415).
- (S)-1-Pyrroline-5-carboxylate <=> L-Proline. L-Proline + NAD+ <=> (S)-1-Pyrroline-5-carboxylate + NADH + H+ (R01248, EC 1.5.1.2). Catalysed by pyrroline-5-carboxylate reductase: proC.
- Chorismate <=> Prephenate (R01715, EC 5.4.99.5). Catalysed by chorismate mutase / prephenate dehydratase: pheA (Verru16b_01633).
- Prephenate <=> Phenylpyruvate. Prephenate <=> Phenylpyruvate + H2O + CO2 (R01373, EC 4.2.1.51). Catalysed by chorismate mutase / prephenate dehydratase: pheA.
- Phenylpyruvate <=> L-Phenylalanine. L-Phenylalanine + 2-Oxoglutarate <=> Phenylpyruvate + L-Glutamate (R00694, EC 2.6.1.1, 2.6.1.9). Catalysed by aspartate aminotransferase: Verru16b_03079; histidinol-phosphate aminotransferase: hisC2, hisC.
- alpha-D-Glucose 6-phosphate <=> D-Glucose 1-phosphate. D-Glucose 1-phosphate <=> alpha-D-Glucose 6-phosphate (R00959, EC 5.4.2.2). Catalysed by phosphoglucomutase: pgcA.
- Pectin <=> Pectate. Pectin + n H2O <=> n Methanol + Pectate (R02362, EC 3.1.1.11). Catalysed by pectinesterase: pemA (Verru16b_01550).
- L-Arogenate <=> L-Phenylalanine. L-Arogenate <=> L-Phenylalanine + H2O + CO2 (R00691, EC 4.2.1.51). Catalysed by chorismate mutase / prephenate dehydratase: pheA.
- N-Acetyl-D-mannosamine <=> N-Acetylneuraminate. N-Acetylneuraminate + Orthophosphate <=> N-Acetyl-D-mannosamine + Phosphoenolpyruvate + H2O (R01804, EC 2.5.1.56). Catalysed by N-acetylneuraminate synthase: legI.
- UDP-glucuronate <=> UDP-D-xylose. UDP-glucuronate <=> UDP-D-xylose + CO2 (R01384, EC 4.1.1.35). Catalysed by UDP-glucuronate decarboxylase: Verru16b_00428.
- N,N'-Diacetyllegionaminate <=> CMP-N,N'-diacetyllegionaminate. CTP + N,N'-Diacetyllegionaminate <=> CMP-N,N'-diacetyllegionaminate + Diphosphate (R10182, EC 2.7.7.82). Catalysed by CMP-N,N'-diacetyllegionaminic acid synthase: neuA (Verru16b_02057).
- L-Ornithine <=> Putrescine. L-Ornithine <=> Putrescine + CO2 (R00670, EC 4.1.1.17). Catalysed by ornithine decarboxylase: ldc (Verru16b_00849).
- Nitrite <=> Ammonia. Ammonia + 2 H2O + 6 Oxidized ferredoxin <=> Nitrite + 6 Reduced ferredoxin + 6 H+ (R00790, EC 1.7.7.1). Catalysed by ferredoxin-nitrite reductase: sir (Verru16b_03269).
- Nitrite <=> Ammonia. Ammonia + 2 H2O + 6 Ferricytochrome c <=> Nitrite + 6 Ferrocytochrome c + 6 H+ (R05712, EC 1.7.2.2). Catalysed by nitrite reductase (cytochrome c-552): nrfA (Verru16b_00354); cytochrome c nitrite reductase small subunit: nrfH_1 (Verru16b_00355).
- Ubiquinone + NADH + H+ => Ubiquinol + NAD+. Ubiquinone + NADH + H+ + 4 H+ <=> Ubiquinol + NAD+ + 4 H+ (R11945, EC 7.1.1.2). Catalysed by NADH-quinone oxidoreductase subunit A: ndhC_1 (Verru16b_01873), ndhC_2 (Verru16b_02735); NADH-quinone oxidoreductase subunit B: nqo6_1 (Verru16b_01703), nqo6_2 (Verru16b_01872); NADH-quinone oxidoreductase subunit C: nuoC1 (Verru16b_01704), ndhJ (Verru16b_01871); NADH-quinone oxidoreductase subunit D: nqo4_1 (Verru16b_01705), nqo4_2 (Verru16b_01870); NADH-quinone oxidoreductase subunit E: nuoE (Verru16b_01706); NADH-quinone oxidoreductase subunit F: nqo1 (Verru16b_01708); NADH-quinone oxidoreductase subunit G: nqo3 (Verru16b_01709); NADH-quinone oxidoreductase subunit H: nqo8_1 (Verru16b_01711), nqo8_2 (Verru16b_01868); NADH-quinone oxidoreductase subunit I: nqo9 (Verru16b_01712), nuoI (Verru16b_01869); NADH-quinone oxidoreductase subunit J: Verru16b_01713; NADH-quinone oxidoreductase subunit K: nuoK_1 (Verru16b_01714), nuoK_2 (Verru16b_01866); NADH-quinone oxidoreductase subunit L: nuoL_1 (Verru16b_01715), nuoL_2 (Verru16b_01865); NADH-quinone oxidoreductase subunit M: ndhD1_1 (Verru16b_01716), nuoM (Verru16b_01863), ndhD1_2 (Verru16b_01864); NADH-quinone oxidoreductase subunit N: nuoN_1 (Verru16b_01717), nuoN_2 (Verru16b_01862); NAD(P)H-quinone oxidoreductase subunit 6: Verru16b_01867.
- D-Ribose 5-phosphate <=> 5-Phospho-alpha-D-ribose 1-diphosphate. ATP + D-Ribose 5-phosphate <=> AMP + 5-Phospho-alpha-D-ribose 1-diphosphate (R01049, EC 2.7.6.1). Catalysed by ribose-phosphate pyrophosphokinase: prs (Verru16b_03483).
- 2-Oxoadipate <=> Glutaryl-CoA. 2-Oxoadipate + CoA + NAD+ <=> Glutaryl-CoA + CO2 + NADH + H+ (R01933, EC 1.2.1.-). Catalysed by dihydrolipoyl dehydrogenase: lpd_1, lpd_2; 2-oxoglutarate dehydrogenase E2 component (dihydrolipoamide succinyltransferase): sucB.
- Malonyl-[acyl-carrier protein] + Hexadecanoyl-[acp] <=> 3-Oxostearoyl-[acp]. Hexadecanoyl-[acp] + Malonyl-[acyl-carrier protein] <=> 3-Oxostearoyl-[acp] + Acyl-carrier protein + CO2 (R07762, EC 2.3.1.179, 2.3.1.41). Catalysed by 3-oxoacyl-[acyl-carrier-protein] synthase I: fabB; 3-oxoacyl-[acyl-carrier-protein] synthase II: fabF_1, fabF_2, fabF_3.
- 3-Oxostearoyl-[acp] <=> (3R)-3-Hydroxyoctadecanoyl-[acyl-carrier protein]. 3-Oxostearoyl-[acp] + NADPH + H+ <=> (3R)-3-Hydroxyoctadecanoyl-[acyl-carrier protein] + NADP+ (R07763, EC 1.1.1.100). Catalysed by 3-oxoacyl-[acyl-carrier protein] reductase: ycdF, Verru16b_01835, fabG_5.
- (3R)-3-Hydroxyoctadecanoyl-[acyl-carrier protein] <=> (2E)-Octadecenoyl-[acp]. (3R)-3-Hydroxyoctadecanoyl-[acyl-carrier protein] <=> (2E)-Octadecenoyl-[acp] + H2O (R07764, EC 2.3.1.-, 4.2.1.-). Catalysed by 3-hydroxyacyl-[acyl-carrier-protein] dehydratase: fabZ_2.
- (2E)-Octadecenoyl-[acp] <=> Octadecanoyl-[acyl-carrier protein]. (2E)-Octadecenoyl-[acp] + NADH + H+ <=> Octadecanoyl-[acyl-carrier protein] + NAD+ (R07765, EC 1.3.1.9). Catalysed by enoyl-[acyl-carrier protein] reductase I: fabI.
- CoA <=> Acyl-carrier protein. CoA + Apo-[acyl-carrier protein] <=> Adenosine 3',5'-bisphosphate + Acyl-carrier protein (R01625, EC 2.7.8.7). Catalysed by holo-[acyl-carrier protein] synthase: acpS (Verru16b_00441).
- Acetoacetyl-CoA <=> (S)-3-Hydroxybutanoyl-CoA. (S)-3-Hydroxybutanoyl-CoA + NADP+ <=> Acetoacetyl-CoA + NADPH + H+ (R01976, EC 1.1.1.157). Catalysed by 3-hydroxybutyryl-CoA dehydrogenase: mmgB.
- Crotonoyl-CoA <=> Butanoyl-CoA. Butanoyl-CoA + NAD+ <=> Crotonoyl-CoA + NADH + H+ (R01171, EC 1.3.1.44). Catalysed by enoyl-[acyl-carrier protein] reductase / trans-2-enoyl-CoA reductase (NAD+): Verru16b_02515.
- 2,5-Dichloro-4-oxohex-2-enedioate <=> 2,5-Dichloro-carboxymethylenebut-2-en-4-olide. 2,5-Dichloro-carboxymethylenebut-2-en-4-olide + H2O <=> 2,5-Dichloro-4-oxohex-2-enedioate (R06835, EC 3.1.1.45). Catalysed by carboxymethylenebutenolidase: clcD (Verru16b_02381).
- L-Glutamate <=> L-Glutamine. L-Glutamine + H2O <=> L-Glutamate + Ammonia (R00256, EC 6.3.5.5). Catalysed by carbamoyl-phosphate synthase large subunit: carB; carbamoyl-phosphate synthase small subunit: carA.
- 2-Oxoglutarate <=> L-Glutamate. 2 L-Glutamate + NADP+ <=> L-Glutamine + 2-Oxoglutarate + NADPH + H+ (R00114, EC 1.4.1.13). Catalysed by glutamate synthase (NADPH) large chain: gltB_2; glutamate synthase (NADPH) small chain: gltD, gltB_1.
- L-Glutamate <=> (S)-1-Pyrroline-5-carboxylate. (S)-1-Pyrroline-5-carboxylate + NAD+ + 2 H2O <=> L-Glutamate + NADH + H+ (R00707, EC 1.2.1.88). Catalysed by RHH-type transcriptional regulator, proline utilization regulon repressor / proline dehydrogenase / delta 1-pyrroline-5-carboxylate dehydrogenase: rocA1.
- 2-Oxoglutarate <=> L-Glutamate. L-Glutamate + NAD+ + H2O <=> 2-Oxoglutarate + Ammonia + NADH + H+ (R00243, EC 1.4.1.3). Catalysed by glutamate dehydrogenase (NAD(P)+): gdhA.
- 2-Hydroxy-3-oxopropanoate <=> 2-Dehydro-3-deoxy-D-glucarate. 2-Hydroxy-3-oxopropanoate + Pyruvate <=> 2-Dehydro-3-deoxy-D-glucarate (R03277, EC 4.1.2.20). Catalysed by 2-dehydro-3-deoxyglucarate aldolase: bphF (Verru16b_02989).
- (4R)-4-Hydroxy-2-oxoglutarate <=> L-erythro-4-Hydroxyglutamate. L-erythro-4-Hydroxyglutamate + 2-Oxoglutarate <=> (4R)-4-Hydroxy-2-oxoglutarate + L-Glutamate (R05052, EC 2.6.1.1). Catalysed by aspartate aminotransferase: Verru16b_03079.
- L-erythro-4-Hydroxyglutamate <=> L-1-Pyrroline-3-hydroxy-5-carboxylate. L-1-Pyrroline-3-hydroxy-5-carboxylate + NAD+ + 2 H2O <=> L-erythro-4-Hydroxyglutamate + NADH + H+ (R04444, EC 1.2.1.88). Catalysed by RHH-type transcriptional regulator, proline utilization regulon repressor / proline dehydrogenase / delta 1-pyrroline-5-carboxylate dehydrogenase: rocA1.
- L-erythro-4-Hydroxyglutamate <=> L-1-Pyrroline-3-hydroxy-5-carboxylate. L-1-Pyrroline-3-hydroxy-5-carboxylate + NADP+ + 2 H2O <=> L-erythro-4-Hydroxyglutamate + NADPH + H+ (R04445, EC 1.2.1.88). Catalysed by RHH-type transcriptional regulator, proline utilization regulon repressor / proline dehydrogenase / delta 1-pyrroline-5-carboxylate dehydrogenase: rocA1.
- L-erythro-4-Hydroxyglutamate <=> L-4-Hydroxyglutamate semialdehyde. L-erythro-4-Hydroxyglutamate + NADH + H+ <=> L-4-Hydroxyglutamate semialdehyde + NAD+ + H2O (R05051, EC 1.2.1.88). Catalysed by RHH-type transcriptional regulator, proline utilization regulon repressor / proline dehydrogenase / delta 1-pyrroline-5-carboxylate dehydrogenase: rocA1.
- Glyoxylate <=> Glycolate. Glycolate + Acceptor <=> Glyoxylate + Reduced acceptor (R00476, EC 1.1.99.14). Catalysed by glycolate dehydrogenase FAD-linked subunit: Verru16b_03310.
- Hydroxypyruvate <=> 2-Hydroxy-3-oxopropanoate (R01394, EC 5.3.1.22). Catalysed by hydroxypyruvate isomerase: hyi_1 (Verru16b_00550).
- Glycine <=> L-2-Amino-3-oxobutanoic acid. Acetyl-CoA + Glycine <=> CoA + L-2-Amino-3-oxobutanoic acid (R00371, EC 2.3.1.29). Catalysed by glycine C-acetyltransferase: kbl (Verru16b_03372).
- L-Threonine <=> L-2-Amino-3-oxobutanoic acid. L-Threonine + NAD+ <=> L-2-Amino-3-oxobutanoic acid + NADH + H+ (R01465, EC 1.1.1.103). Catalysed by threonine 3-dehydrogenase: tdh (Verru16b_03371).
- Acetate <=> Acetyl adenylate. ATP + Acetate <=> Diphosphate + Acetyl adenylate (R00316, EC 6.2.1.1). Catalysed by acetyl-CoA synthetase: acsA.
- Acetyl adenylate <=> Acetyl-CoA. Acetyl adenylate + CoA <=> AMP + Acetyl-CoA (R00236, EC 6.2.1.1). Catalysed by acetyl-CoA synthetase: acsA.
- Acetaldehyde <=> Acetate. Acetaldehyde + NAD+ + H2O <=> Acetate + NADH + H+ (R00710, EC 1.2.1.3). Catalysed by aldehyde dehydrogenase (NAD+): aldA.
- Acetyl phosphate <=> Acetate. Acetyl phosphate + H2O <=> Acetate + Orthophosphate (R00317, EC 3.6.1.7). Catalysed by acylphosphatase: acyP (Verru16b_02588).
- Pyruvate <=> (R)-Lactate. (R)-Lactate + NAD+ <=> Pyruvate + NADH + H+ (R00704, EC 1.1.1.28). Catalysed by D-lactate dehydrogenase: ldhA (Verru16b_01763).
- Pyruvate <=> L-Cysteine. L-Cysteine + H2O <=> Hydrogen sulfide + Pyruvate + Ammonia (R00782, EC 4.4.1.13). Catalysed by cysteine-S-conjugate beta-lyase: patB.
- L-Cystine <=> Thiocysteine. L-Cystine + H2O <=> Pyruvate + Ammonia + Thiocysteine (R02408, EC 4.4.1.13). Catalysed by cysteine-S-conjugate beta-lyase: patB.
- L-Cysteate <=> 3-Sulfopyruvate. L-Cysteate + 2-Oxoglutarate <=> 3-Sulfopyruvate + L-Glutamate (R02433, EC 2.6.1.1). Catalysed by aspartate aminotransferase: Verru16b_03079.
- D-Alanine <=> D-Alanyl-D-alanine. ATP + 2 D-Alanine <=> ADP + Orthophosphate + D-Alanyl-D-alanine (R01150, EC 6.3.2.4). Catalysed by D-alanine-D-alanine ligase: ddlA (Verru16b_00175), ddl (Verru16b_03510).
